formaldehyde oxidation I in an organism or community that the file does not name
Subsystem of Rectum.out.p_ctg.gfa.seq.fa.len.circular.fa.122 (ParkinsonLab/ChickenGIT_modeling), a genome-scale metabolic model of an organism or community that the file does not name. It holds 4 reactions and 1 gene.

1. D-glucose-6-phosphate aldose-ketose-isomerase, EC 5.3.1.9
   D-glucose-6-phosphate <=> D-fructose-6-phosphate  (cytosol)
   Genes: Rectum_out_p_ctg_gfa_seq_fa_len_circular_1174462_1173158

2. beta-D-Glucose 6-phosphate ketol-isomerase, EC 5.3.1.9
   beta-D-Glucose 6-phosphate <=> D-fructose-6-phosphate  (cytosol)
   Genes: Rectum_out_p_ctg_gfa_seq_fa_len_circular_1174462_1173158

3. alpha-D-Glucose 6-phosphate ketol-isomerase, EC 5.3.1.9
   D-glucose-6-phosphate <=> beta-D-Glucose 6-phosphate  (cytosol)
   Genes: Rectum_out_p_ctg_gfa_seq_fa_len_circular_1174462_1173158

4. alpha-D-Glucose 6-phosphate ketol-isomerase, EC 5.3.1.9
   6-O-phosphonato-alpha-D-glucopyranose <=> 6-O-phosphonato-beta-D-fructofuranose  (cytosol)
   Genes: Rectum_out_p_ctg_gfa_seq_fa_len_circular_1174462_1173158